output (mishakula-group/BioEMMA_article): 1,3-dimethylbenzene degradation to 3-methylbenzoate
Organism: an organism or community that the file does not name
9 reactions and 15 genes.

1. 4-hydroxybenzaldehyde:NAD+ oxidoreductase, EC 1.2.1.64
   H2O + NAD + p-Hydroxybenzaldehyde <=> 2 H+ + NADH + 4-Hydroxybenzoate  (cytosol)
   Genes: BJKHBEAE_00715 or BJKHBEAE_02900 or BJKHBEAE_02964 or BJKHBEAE_03328 or BJKHBEAE_03969 or BJKHBEAE_04001 or BJKHBEAE_04169

2. Benzaldehyde:NAD+ oxidoreductase, EC 1.2.1.29
   H2O + NAD + Benzaldehyde <=> 2 H+ + NADH + Benzoate  (cytosol)
   Genes: BJKHBEAE_00715 or BJKHBEAE_02900 or BJKHBEAE_03328 or BJKHBEAE_03393 or BJKHBEAE_04001 or BJKHBEAE_04169

3. Phenylethylalcohol:NAD+ oxidoreductase, EC 1.1.1.1
   NAD + 2-phenylethanol <=> H+ + NADH + alpha-Tolualdehyde  (cytosol)
   Genes: BJKHBEAE_00851 or BJKHBEAE_01254 or BJKHBEAE_01515 or BJKHBEAE_02963 or BJKHBEAE_03171 or BJKHBEAE_03370 or BJKHBEAE_03868

4. 4-Hydroxyphenylethanol:NAD+ oxidoreductase, EC 1.1.1.1
   NAD + Tyrosol <=> H+ + NADH + 4-Hydroxyphenylacetaldehyde  (cytosol)
   Genes: BJKHBEAE_00851 or BJKHBEAE_01254 or BJKHBEAE_01515 or BJKHBEAE_02963 or BJKHBEAE_03171 or BJKHBEAE_03370 or BJKHBEAE_03868

5. p-Methylbenzaldehyde:NADP+ oxidoreductase, EC 1.2.1.28
   H2O + NADP + p-Tolualdehyde <=> 2 H+ + NADPH + Toluate  (cytosol)

6. rxn03934, EC 1.2.1.28
   H2O + NADP + o-Tolualdehyde <=> 2 H+ + NADPH + o-Toluate  (cytosol)

7. rxn03935, EC 1.2.1.28
   H2O + NADP + m-Tolualdehyde <=> 2 H+ + NADPH + m-toluate  (cytosol)

8. Benzaldehyde dehydrogenase, EC 1.2.1.28
   H2O + NAD + m-Tolualdehyde <=> 2 H+ + NADH + m-toluate  (cytosol)

9. 3-hydroxybenzaldehyde:NAD+ oxidoreductase, EC 1.2.1.64
   H2O + NAD + 3-Hydroxybenzaldehyde <=> 2 H+ + NADH + 3-Hydroxybenzoate  (cytosol)
   Genes: BJKHBEAE_00715 or BJKHBEAE_02900 or BJKHBEAE_02964 or BJKHBEAE_03328 or BJKHBEAE_03969 or BJKHBEAE_04001 or BJKHBEAE_04169

Genes: BJKHBEAE_00715, BJKHBEAE_02900, BJKHBEAE_02964, BJKHBEAE_03328, BJKHBEAE_03969, BJKHBEAE_04001, BJKHBEAE_04169, BJKHBEAE_03393, BJKHBEAE_00851, BJKHBEAE_01254, BJKHBEAE_01515, BJKHBEAE_02963, BJKHBEAE_03171, BJKHBEAE_03370, BJKHBEAE_03868